One subsystem of AGORA2 Streptococcus pneumoniae GA47760, a genome-scale metabolic model of Streptococcus pneumoniae GA47760, version 2.01: 20 reactions and 8 genes.

- Maltose + maltotriose => D-glucose + Maltotetraose in the cytosol. Amylomaltase (maltotriose) (EC 2.4.1.25), encoded by CN41_RS12580.
- H2O + alpha-Methyl-D-glucoside <=> D-glucose + methanol in the cytosol. beta-glucosidase (methyl-alpha-D-glucoside) (EC 3.2.1.21), encoded by CN41_RS04150 or CN41_RS12085.
- H2O + beta-Methylglucoside <=> D-glucose + methanol in the cytosol. beta-glucosidase (EC 3.2.1.21), encoded by CN41_RS04150 or CN41_RS12085.
- Maltose + Maltotetraose => D-glucose + maltopentaose in the cytosol. Amylomaltase (maltotetraose) (EC 2.4.1.25), encoded by CN41_RS12580.
- Maltose + maltopentaose => D-glucose + Maltohexaose in the cytosol. Amylomaltase (maltopentaose) (EC 2.4.1.25), encoded by CN41_RS12580.
- Maltose + Maltohexaose => D-glucose + maltoheptaose in the cytosol. Amylomaltase (maltohexaose) (EC 2.4.1.25), encoded by CN41_RS12580.
- maltoheptaose + phosphate <=> D-Glucose 1-phosphate + Maltohexaose in the cytosol. Maltodextrin phosphorylase (maltoheptaose) (EC 2.4.1.1), encoded by CN41_RS12575.
- maltopentaose + phosphate <=> D-Glucose 1-phosphate + Maltotetraose in the cytosol. Maltodextrin phosphorylase (maltopentaose) (EC 2.4.1.1), encoded by CN41_RS12575.
- Maltohexaose + phosphate <=> D-Glucose 1-phosphate + maltopentaose in the cytosol. Maltodextrin phosphorylase (maltohexaose) (EC 2.4.1.1), encoded by CN41_RS12575.
- glycogen, structure 2 (glycogenin-1,6-{7[1,4-Glc], 4[1,4-Glc]}) + 8 H2O => 8 D-glucose + glycogen, structure 4 (glycogenin-1,6-{2[1,4-Glc], [1,4-Glc]}) in the extracellular space. Alpha-Amylase, Extracellular (Glygn2 -> Glygn4), no gene assigned.
- glycogen, structure 4 (glycogenin-1,6-{2[1,4-Glc], [1,4-Glc]}) + H2O => D-glucose + glycogen, structure 5 (glycogenin-2[1,4-Glc]) in the extracellular space. Oligo-1, 6-Glucosidase (Glygn4 -> Glygn5), Extracellular, no gene assigned.
- glycogen, structure 5 (glycogenin-2[1,4-Glc]) + H2O => Tyr-194 of apo-glycogenin protein (primer for glycogen synthesis) + Maltose in the extracellular space. Glucoamylase, Extracellular (Glygn5 -> Malt), no gene assigned.
- cellobiose + H2O => 2 D-glucose in the cytosol. 1,4-beta-D-Glucan glucohydrolase (EC 3.2.1.21), encoded by CN41_RS04150 or CN41_RS12085.
- H2O + Sucrose 6-phosphate => D-Fructose + D-Glucose 6-phosphate in the cytosol. beta-fructofuranosidase (EC 3.2.1.26), no gene assigned.
- ADP alpha-D-glucoside(2-) => ADP + Glycogen + H+ in the cytosol. glycogen synthase (ADPGlc) (EC 2.4.1.21), encoded by CN41_RS07950.
- Glycogen + phosphate => D-Glucose 1-phosphate in the cytosol. glycogen phosphorylase, encoded by CN41_RS12575.
- H2O + Maltose => 2 D-glucose in the cytosol. Alpha-Glucosidase (EC 3.2.1.20), encoded by CN41_RS04320.
- H2O + Maltose 6-phosphate => D-Glucose 6-phosphate + D-glucose in the cytosol. maltose-6-phosphate hydrolase (EC 3.2.1.122), no gene assigned.
- Acetyl-CoA + Maltose <=> Acetyl-maltose + CoA in the cytosol. maltose O-acetyltransferase (EC 2.3.1.79), encoded by CN41_RS03305.
- H2O + alpha,alpha-Trehalose 6-phosphate => D-Glucose 6-phosphate + D-glucose in the cytosol. trehalose-6-phosphate hydrolase (EC 3.2.1.93), encoded by CN41_RS11280.

Subsystem: Starch and sucrose metabolism